# Galactose metabolism - Microbacterium sp. XT11
KEGG pathway mix00052
Organism: Microbacterium sp. XT11 (Prokaryotes > Bacteria > Actinomycetota > Microbacterium)
The steps and any description are KEGG's general ones. This genome's genes are matched to them by orthology.
Only part of this genome's gene assignments is listed here.
Class: Metabolism > Carbohydrate metabolism

[UDP-Galf biosynthesis, UDP-Glc => UDP-Galf (module M01004, complete in this genome)]
(1) UDP-glucose <=> UDP-alpha-D-galactose (R00291, EC 5.1.3.2). Catalysed by UDP-glucose 4-epimerase: AB663_000369.
(2) UDP-alpha-D-galactose <=> UDP-alpha-D-galactofuranose (R00505, EC 5.4.99.9). Catalysed by UDP-galactopyranose mutase: AB663_002021.

[Further reactions]
- alpha-D-Galactose => alpha-D-Galactose 1-phosphate. ATP + alpha-D-Galactose <=> ADP + alpha-D-Galactose 1-phosphate (R01092, EC 2.7.1.6). Catalysed by galactokinase: AB663_000368.
- D-Tagatose 6-phosphate <=> D-Tagatose 1,6-bisphosphate. D-Tagatose 6-phosphate + ATP <=> D-Tagatose 1,6-bisphosphate + ADP (R03236, EC 2.7.1.11). Catalysed by ATP-dependent phosphofructokinase / diphosphate-dependent phosphofructokinase: AB663_002167.
- D-Galactose <=> D-Tagatose (R13545, EC 5.3.1.4). Catalysed by L-arabinose isomerase: AB663_000411.
- alpha-D-Glucose <=> alpha-D-Glucose 6-phosphate. ATP + alpha-D-Glucose <=> ADP + alpha-D-Glucose 6-phosphate (R01786, EC 2.7.1.2). Catalysed by glucokinase: AB663_000985, AB663_001060, AB663_001697.
- alpha-D-Galactosyl-(1->3)-1D-myo-inositol <=> D-Galactose + myo-Inositol. alpha-D-Galactosyl-(1->3)-1D-myo-inositol + H2O <=> myo-Inositol + D-Galactose (R01194, EC 3.2.1.22). Catalysed by alpha-galactosidase: AB663_001106.
- Raffinose => Sucrose. Raffinose + H2O <=> D-Galactose + Sucrose (R01103, EC 3.2.1.22). Catalysed by alpha-galactosidase: AB663_001106.
- Sucrose => D-Glucose + D-Fructose. Sucrose + H2O <=> D-Fructose + D-Glucose (R00801, EC 3.2.1.20). Catalysed by alpha-glucosidase: AB663_000700, AB663_001193.
- Melibiose => D-Galactose + D-Glucose. Melibiose + H2O <=> D-Galactose + D-Glucose (R01101, EC 3.2.1.22). Catalysed by alpha-galactosidase: AB663_001106.
- Stachyose => D-Galactose + Raffinose. Stachyose + H2O <=> Raffinose + D-Galactose (R03634, EC 3.2.1.22). Catalysed by alpha-galactosidase: AB663_001106.
- D-Gal alpha 1->6D-Gal alpha 1->6D-Glucose => Melibiose + D-Galactose. D-Gal alpha 1->6D-Gal alpha 1->6D-Glucose + H2O <=> D-Galactose + Melibiose (R05549, EC 3.2.1.22). Catalysed by alpha-galactosidase: AB663_001106.
- D-Glucose 1-phosphate <=> UDP-glucose. UTP + D-Glucose 1-phosphate <=> Diphosphate + UDP-glucose (R00289, EC 2.7.7.9). Catalysed by UTP--glucose-1-phosphate uridylyltransferase: AB663_003323.
- D-Glucose 1-phosphate <=> alpha-D-Glucose 6-phosphate (R00959, EC 5.4.2.2). Catalysed by phosphoglucomutase: AB663_000350.
- 3-beta-D-Galactosyl-sn-glycerol <=> Glycerol + D-Galactose. 3-beta-D-Galactosyl-sn-glycerol + H2O <=> D-Galactose + Glycerol (R01104, EC 3.2.1.22). Catalysed by alpha-galactosidase: AB663_001106.
- Epimelibiose <=> D-Mannose + D-Galactose. Epimelibiose + H2O <=> D-Mannose + D-Galactose (R01329, EC 3.2.1.22). Catalysed by alpha-galactosidase: AB663_001106.
- Melibiitol <=> D-Sorbitol + D-Galactose. Melibiitol + H2O <=> D-Sorbitol + D-Galactose (R02926, EC 3.2.1.22). Catalysed by alpha-galactosidase: AB663_001106.

[Modules complete in this genome]
- UDP-Galf biosynthesis, UDP-Glc => UDP-Galf (M01004)
